One subsystem of model_An gapfilled from CarveMe reactions (pramotec/GSMN_chlamy), a genome-scale metabolic model of an organism or community that the file does not name: 22 reactions.
The model file names no subsystems; reactions are grouped by the subsystem or pathway that their identifiers have in BiGG, VMH, KEGG or MetaCyc, so a group may be only a fragment of its pathway.

1. 5-Amino-2-oxopentanoate:2-oxoglutarate aminotransferase, chloroplast, EC 2.6.1.9
   2-Oxoglutarate + L-Histidinol phosphate <-> L-Glutamate + 3-(Imidazol-4-yl)-2-oxopropyl phosphate  (chloroplast)

2. histidinol-phosphatase, cytosol, EC 3.1.3.15
   H2O + H+ + L-Histidinol phosphate -> L-Histidinol + Phosphate  (cytosol)

3. histidinol dehydrogenase, cytosol, EC 1.1.1.23
   H2O + L-Histidinol + 2 NAD+ -> 4 H+ + L-Histidine + 2 NADH  (cytosol)

4. histidine decarboxylase, EC 4.1.1.22, 4.1.1.28
   2 H+ + L-Histidine -> CO2 + Histamine  (cytosol)

5. amine oxidase, EC 1.4.3.22, 1.4.3.6
   H2O + Histamine + O2 -> Hydrogen peroxide + H+ + Imidazole-4-acetaldehyde + Ammonium  (cytosol)

6. histidase
   L-Histidine -> Ammonium + Urocanate  (cytosol)

7. urocanase, EC 4.2.1.49
   H2O + Urocanate -> 4-Imidazolone-5-propanoate + H+  (cytosol)

8. histidinol-phosphatase, chloroplast, EC 3.1.3.15
   H2O + L-Histidinol phosphate -> L-Histidinol + Phosphate  (chloroplast)

9. histidinol dehydrogenase, chloroplast, EC 1.1.1.23
   H2O + L-Histidinol + 2 NAD+ -> 3 H+ + L-Histidine + 2 NADH  (chloroplast)

10. phosphoribosyl-ATP diphosphatase, chloroplast, EC 3.6.1.31
   H2O + 1-(5-Phosphoribosyl)-ATP -> 4 H+ + Diphosphate + 1-(5-Phosphoribosyl)-AMP  (chloroplast)

11. phosphoribosyl-AMP cyclohydrolase, chloroplast, EC 3.5.4.19
   H2O + 1-(5-Phosphoribosyl)-AMP -> 1-(5-Phosphoribosyl)-5-[(5-phosphoribosylamino)methylideneamino]imidazole-4-carboxamide  (chloroplast)

12. 1-(5-phosphoribosyl)-5-[(5-phosphoribosylamino)methylideneamino]imidazole-4-carboxamide isomerase, chloroplast, EC 5.3.1.16
   1-(5-Phosphoribosyl)-5-[(5-phosphoribosylamino)methylideneamino]imidazole-4-carboxamide -> 5-[(5-phospho-1-deoxyribulos-1-ylamino)methylideneamino]-1-(5-phosphoribosyl)imidazole-4-carboxamide  (chloroplast)

13. imizadole glycerol phosphate synthase, chloroplast, EC 2.4.2.-, 4.1.3.-, 4.3.2.
   L-Glutamine + 5-[(5-phospho-1-deoxyribulos-1-ylamino)methylideneamino]-1-(5-phosphoribosyl)imidazole-4-carboxamide -> 5-Amino-1-(5-Phospho-D-ribosyl)imidazole-4-carboxamide + D-erythro-1-(Imidazol-4-yl)glycerol 3-phosphate + L-Glutamate + H+  (chloroplast)

14. imidazoleglycerol-phosphate dehydratase, chloroplast, EC 4.2.1.19
   D-erythro-1-(Imidazol-4-yl)glycerol 3-phosphate -> H2O + 3-(Imidazol-4-yl)-2-oxopropyl phosphate  (chloroplast)

15. Allantoate amidinohydrolase  reversible, EC 3.5.3.4
   Allantoate + H2O <-> (-)-Ureidoglycolate + Urea  (cytosol)

16. Histidinol-phosphatase, EC 3.1.3.15
   H2O + L-Histidinol phosphate -> L-Histidinol + Phosphate  (cytosol)

17. Imidazoleglycerol-phosphate dehydratase, EC 4.2.1.19
   D-erythro-1-(Imidazol-4-yl)glycerol 3-phosphate -> H2O + 3-(Imidazol-4-yl)-2-oxopropyl phosphate  (cytosol)

18. Phosphoribosylpyrophosphate synthetase, EC 2.7.6.1
   ATP + alpha-D-Ribose 5-phosphate <-> AMP + H+ + 5-Phospho-alpha-D-ribose 1-diphosphate  (cytosol)

19. ATP phosphoribosyltransferase, EC 2.4.2.17
   ATP + 5-Phospho-alpha-D-ribose 1-diphosphate -> Diphosphate + 1-(5-Phosphoribosyl)-ATP  (cytosol)

20. Phosphoribosyl-ATP pyrophosphatase, EC 3.6.1.31
   H2O + 1-(5-Phosphoribosyl)-ATP -> H+ + Diphosphate + 1-(5-Phosphoribosyl)-AMP  (cytosol)

21. Phosphoribosyl-AMP cyclohydrolase, EC 3.5.4.19
   H2O + 1-(5-Phosphoribosyl)-AMP -> 1-(5-Phosphoribosyl)-5-[(5-phosphoribosylamino)methylideneamino]imidazole-4-carboxamide  (cytosol)

22. 1-(5-phosphoribosyl)-5-[(5-phosphoribosylamino)methylideneamino)imidazole-4-carboxamide isomerase, EC 5.3.1.16
   1-(5-Phosphoribosyl)-5-[(5-phosphoribosylamino)methylideneamino]imidazole-4-carboxamide <-> 5-[(5-phospho-1-deoxyribulos-1-ylamino)methylideneamino]-1-(5-phosphoribosyl)imidazole-4-carboxamide  (cytosol)

Subsystem: Histidine metabolism